Pathway: Metabolic pathways - Lagopus muta (rock ptarmigan) (part 2 of 13)
KEGG pathway lmut01100
Organism: Lagopus muta (rock ptarmigan) (Eukaryotes > Animals > Birds > Galliformes)
Derived from the reference map by orthology, which does not show that the pathway is active here.

Citrate cycle (TCA cycle, Krebs cycle) (module M00009, complete in this genome):
(7) Succinyl-CoA <=> Succinate. GTP + Succinate + CoA <=> GDP + Orthophosphate + Succinyl-CoA (R00432, EC 6.2.1.4). Catalysed by succinyl-CoA synthetase alpha subunit: SUCLG1 (125692078); succinyl-CoA synthetase beta subunit: SUCLA2 (125698778), SUCLG2 (125699005). Alternatively: ITP + Succinate + CoA <=> IDP + Orthophosphate + Succinyl-CoA (R00727, EC 6.2.1.4). Catalysed by succinyl-CoA synthetase alpha subunit: SUCLG1; succinyl-CoA synthetase beta subunit: SUCLA2, SUCLG2.
(8) Succinate <=> Fumarate. Quinone + Succinate <=> Hydroquinone + Fumarate (R02164, EC 1.3.5.1). Catalysed by succinate dehydrogenase (ubiquinone) flavoprotein subunit: SDHA (125691352); succinate dehydrogenase (ubiquinone) iron-sulfur subunit: SDHB (125703253); succinate dehydrogenase (ubiquinone) cytochrome b560 subunit: SDHC (125685829); succinate dehydrogenase (ubiquinone) membrane anchor subunit: SDHD (125703551).
(9) Fumarate <=> (S)-Malate. (S)-Malate <=> Fumarate + H2O (R01082, EC 4.2.1.2). Catalysed by fumarate hydratase, class II: FH (125691353).
(10) (S)-Malate <=> Oxaloacetate. (S)-Malate + NAD+ <=> Oxaloacetate + NADH + H+ (R00342, EC 1.1.1.37). Catalysed by malate dehydrogenase: MDH1 (125689133); malate dehydrogenase: MDH2 (125702989).

Pentose phosphate pathway (Pentose phosphate cycle) (module M00004, complete in this genome):
(1) beta-D-Glucose 6-phosphate <=> D-Glucono-1,5-lactone 6-phosphate. beta-D-Glucose 6-phosphate + NADP+ <=> D-Glucono-1,5-lactone 6-phosphate + NADPH + H+ (R02736, EC 1.1.1.363, 1.1.1.49). Catalysed by hexose-6-phosphate dehydrogenase: H6PD (125703255).
(2) D-Glucono-1,5-lactone 6-phosphate <=> 6-Phospho-D-gluconate. D-Glucono-1,5-lactone 6-phosphate + H2O <=> 6-Phospho-D-gluconate (R02035, EC 3.1.1.31). Catalysed by 6-phosphogluconolactonase: PGLS (125686305); hexose-6-phosphate dehydrogenase: H6PD.
(3) 6-Phospho-D-gluconate <=> D-Ribulose 5-phosphate. 6-Phospho-D-gluconate + NADP+ <=> D-Ribulose 5-phosphate + CO2 + NADPH + H+ (R01528, EC 1.1.1.44). Catalysed by 6-phosphogluconate dehydrogenase: PGD (125703458). Alternatively: 6-Phospho-D-gluconate + NAD+ <=> D-Ribulose 5-phosphate + CO2 + NADH + H+ (R10221, EC 1.1.1.343). Catalysed by 6-phosphogluconate dehydrogenase: PGD.
(4) D-Ribulose 5-phosphate <=> D-Xylulose 5-phosphate (R01529, EC 5.1.3.1). Catalysed by ribulose-phosphate 3-epimerase: RPE (125697113).
(5) From the product of step 3: D-Ribulose 5-phosphate <=> D-Ribose 5-phosphate. D-Ribose 5-phosphate <=> D-Ribulose 5-phosphate (R01056, EC 5.3.1.6). Catalysed by ribose 5-phosphate isomerase A: RPIA (125692079).
(6) D-Ribose 5-phosphate + D-Xylulose 5-phosphate <=> Sedoheptulose 7-phosphate + D-Glyceraldehyde 3-phosphate. Sedoheptulose 7-phosphate + D-Glyceraldehyde 3-phosphate <=> D-Ribose 5-phosphate + D-Xylulose 5-phosphate (R01641, EC 2.2.1.1). Catalysed by transketolase: TKT (125698601).
(7) Sedoheptulose 7-phosphate + D-Glyceraldehyde 3-phosphate <=> D-Erythrose 4-phosphate + D-Fructose 6-phosphate (R08575, EC 2.2.1.2). Catalysed by transaldolase: TALDO1 (125695323).
(8) D-Erythrose 4-phosphate + D-Xylulose 5-phosphate <=> D-Fructose 6-phosphate + D-Glyceraldehyde 3-phosphate. D-Fructose 6-phosphate + D-Glyceraldehyde 3-phosphate <=> D-Erythrose 4-phosphate + D-Xylulose 5-phosphate (R01067, EC 2.2.1.1). Catalysed by transketolase: TKT.
(9) D-Fructose 6-phosphate <=> alpha-D-Glucose 6-phosphate. alpha-D-Glucose 6-phosphate <=> D-Fructose 6-phosphate (R13199, EC 5.3.1.9). Catalysed by glucose-6-phosphate isomerase: GPI (125699281).
(10) alpha-D-Glucose 6-phosphate <=> beta-D-Glucose 6-phosphate (R02739, EC 5.3.1.9). Catalysed by glucose-6-phosphate isomerase: GPI.

Glycolysis (Embden-Meyerhof pathway), glucose => pyruvate (module M00001, complete in this genome):
(1) alpha-D-Glucose <=> alpha-D-Glucose 6-phosphate. ATP + alpha-D-Glucose <=> ADP + alpha-D-Glucose 6-phosphate (R01786, EC 2.7.1.1, 2.7.1.2). Catalysed by hexokinase: 125685178, 125693566, 125693658, HK3 (125700113); glucokinase: GCK (125685174). Alternatively: alpha-D-Glucose + ADP <=> alpha-D-Glucose 6-phosphate + AMP (R09085, EC 2.7.1.147). Catalysed by ADP-dependent glucokinase: ADPGK (125698170).
(2) alpha-D-Glucose 6-phosphate <=> D-Fructose 6-phosphate. Reaction R13199 (GPI), as in step 9 of module M00004.
(3) D-Fructose 6-phosphate <=> D-Fructose 1,6-bisphosphate. ATP + D-Fructose 6-phosphate <=> ADP + D-Fructose 1,6-bisphosphate (R00756, EC 2.7.1.11). Catalysed by 6-phosphofructokinase 1: PFKM (125685496), PFKP (125696454), PFKL (125697314).
(4) D-Fructose 1,6-bisphosphate <=> Glycerone phosphate + D-Glyceraldehyde 3-phosphate (R01068, EC 4.1.2.13). Catalysed by fructose-bisphosphate aldolase, class I: ALDOB (125687337), ALDOC (125702945).
(5) Glycerone phosphate <=> D-Glyceraldehyde 3-phosphate. D-Glyceraldehyde 3-phosphate <=> Glycerone phosphate (R01015, EC 5.3.1.1). Catalysed by triosephosphate isomerase (TIM): TPI1 (125685340).
(6) D-Glyceraldehyde 3-phosphate <=> 3-Phospho-D-glyceroyl phosphate. D-Glyceraldehyde 3-phosphate + Orthophosphate + NAD+ <=> 3-Phospho-D-glyceroyl phosphate + NADH + H+ (R01061, EC 1.2.1.12). Catalysed by glyceraldehyde 3-phosphate dehydrogenase (phosphorylating): GAPDH (125685686).
(7) 3-Phospho-D-glyceroyl phosphate <=> 3-Phospho-D-glycerate. ATP + 3-Phospho-D-glycerate <=> ADP + 3-Phospho-D-glyceroyl phosphate (R01512, EC 2.7.2.3). Catalysed by phosphoglycerate kinase: PGK1 (125699977).
(8) 3-Phospho-D-glycerate <=> 2-Phospho-D-glycerate. 2-Phospho-D-glycerate <=> 3-Phospho-D-glycerate (R01518, EC 5.4.2.11). Catalysed by 2,3-bisphosphoglycerate-dependent phosphoglycerate mutase: PGAM1 (125693662); bisphosphoglycerate/phosphoglycerate mutase: BPGM (125703131).
(9) 2-Phospho-D-glycerate <=> Phosphoenolpyruvate. 2-Phospho-D-glycerate <=> Phosphoenolpyruvate + H2O (R00658, EC 4.2.1.11). Catalysed by enolase 1/2/3: ENO2 (125685287), ENO1 (125703323); enolase 4: ENO4 (125693317).
(10) Phosphoenolpyruvate <=> Pyruvate. ATP + Pyruvate <=> ADP + Phosphoenolpyruvate (R00200, EC 2.7.1.40). Catalysed by pyruvate kinase: PKM (125698168).

Leucine degradation, leucine => acetoacetate + acetyl-CoA (module M00036, complete in this genome):
(1) L-Leucine <=> 4-Methyl-2-oxopentanoate. L-Leucine + 2-Oxoglutarate <=> 4-Methyl-2-oxopentanoate + L-Glutamate (R01090, EC 2.6.1.42). Catalysed by branched-chain amino acid aminotransferase: BCAT1 (125687967).
(2) 4-Methyl-2-oxopentanoate + Enzyme N6-(lipoyl)lysine => [Dihydrolipoyllysine-residue (2-methylpropanoyl)transferase] S-(3-methylbutanoyl)dihydrolipoyllysine. 4-Methyl-2-oxopentanoate + Thiamin diphosphate <=> 3-Methyl-1-hydroxybutyl-ThPP + CO2 (R07601, EC 1.2.4.4). Catalysed by 2-oxoisovalerate dehydrogenase E1 component subunit alpha: BCKDHA (125687537); 2-oxoisovalerate dehydrogenase E1 component subunit beta: BCKDHB (125688645). Then: 3-Methyl-1-hydroxybutyl-ThPP + Enzyme N6-(lipoyl)lysine <=> [Dihydrolipoyllysine-residue (2-methylpropanoyl)transferase] S-(3-methylbutanoyl)dihydrolipoyllysine + Thiamin diphosphate (R07602, EC 1.2.4.4). Catalysed by 2-oxoisovalerate dehydrogenase E1 component subunit alpha: BCKDHA; 2-oxoisovalerate dehydrogenase E1 component subunit beta: BCKDHB.
(3) [Dihydrolipoyllysine-residue (2-methylpropanoyl)transferase] S-(3-methylbutanoyl)dihydrolipoyllysine <=> 3-Methylbutanoyl-CoA + Enzyme N6-(dihydrolipoyl)lysine. 3-Methylbutanoyl-CoA + Enzyme N6-(dihydrolipoyl)lysine <=> CoA + [Dihydrolipoyllysine-residue (2-methylpropanoyl)transferase] S-(3-methylbutanoyl)dihydrolipoyllysine (R04097, EC 2.3.1.168). Catalysed by 2-oxoisovalerate dehydrogenase E2 component (dihydrolipoyl transacylase): DBT (125692846).
(4) Enzyme N6-(dihydrolipoyl)lysine <=> Enzyme N6-(lipoyl)lysine. Reaction R07618 (DLD), as in step 6 of module M00009.
(5) From the product of step 3: 3-Methylbutanoyl-CoA <=> 3-Methylcrotonyl-CoA. 3-Methylbutanoyl-CoA + FAD <=> 3-Methylcrotonyl-CoA + FADH2 (R04095, EC 1.3.8.4). Catalysed by isovaleryl-CoA dehydrogenase: IVD (125694977).
(6) 3-Methylcrotonyl-CoA <=> 3-Methylglutaconyl-CoA. ATP + 3-Methylcrotonyl-CoA + HCO3- <=> ADP + Orthophosphate + 3-Methylglutaconyl-CoA (R04138, EC 6.4.1.4). Catalysed by 3-methylcrotonyl-CoA carboxylase alpha subunit: MCCC1 (125697363); 3-methylcrotonyl-CoA carboxylase beta subunit: MCCC2 (125687198), 125693985.
(7) 3-Methylglutaconyl-CoA <=> (S)-3-Hydroxy-3-methylglutaryl-CoA. (S)-3-Hydroxy-3-methylglutaryl-CoA <=> 3-Methylglutaconyl-CoA + H2O (R02085, EC 4.2.1.18). Catalysed by methylglutaconyl-CoA hydratase: AUH (125687397).
(8) (S)-3-Hydroxy-3-methylglutaryl-CoA <=> Acetoacetate. (S)-3-Hydroxy-3-methylglutaryl-CoA <=> Acetyl-CoA + Acetoacetate (R01360, EC 4.1.3.4). Catalysed by hydroxymethylglutaryl-CoA lyase: HMGCLL1 (125689439), HMGCL (125703769).

Gluconeogenesis, oxaloacetate => fructose-6P (module M00003, complete in this genome):
(1) Oxaloacetate <=> Phosphoenolpyruvate. GTP + Oxaloacetate <=> GDP + Phosphoenolpyruvate + CO2 (R00431, EC 4.1.1.32). Catalysed by phosphoenolpyruvate carboxykinase (GTP): PCK1 (125701277). Alternatively: ITP + Oxaloacetate <=> IDP + Phosphoenolpyruvate + CO2 (R00726, EC 4.1.1.32). Catalysed by phosphoenolpyruvate carboxykinase (GTP): PCK1.
(2) Phosphoenolpyruvate <=> 2-Phospho-D-glycerate. Reaction R00658 (ENO2, ENO1, ENO4), as in step 9 of module M00001.
(3) 2-Phospho-D-glycerate <=> 3-Phospho-D-glycerate. Reaction R01518 (PGAM1, BPGM), as in step 8 of module M00001.
(4) 3-Phospho-D-glycerate <=> 3-Phospho-D-glyceroyl phosphate. Reaction R01512 (PGK1), as in step 7 of module M00001.
(5) 3-Phospho-D-glyceroyl phosphate <=> D-Glyceraldehyde 3-phosphate. Reaction R01061 (GAPDH), as in step 6 of module M00001.
(6) D-Glyceraldehyde 3-phosphate <=> Glycerone phosphate. Reaction R01015 (TPI1), as in step 5 of module M00001.
(7) Glycerone phosphate + D-Glyceraldehyde 3-phosphate <=> D-Fructose 1,6-bisphosphate. Reaction R01068 (ALDOB, ALDOC), as in step 4 of module M00001.
(8) D-Fructose 1,6-bisphosphate <=> D-Fructose 6-phosphate. D-Fructose 1,6-bisphosphate + H2O <=> D-Fructose 6-phosphate + Orthophosphate (R00762, EC 3.1.3.11). Catalysed by fructose-1,6-bisphosphatase I: 125687237, 125687241.

Glucuronate pathway (uronate pathway) (module M00014, complete in this genome):
(1) UDP-glucose <=> UDP-glucuronate. UDP-glucose + H2O + 2 NAD+ <=> UDP-glucuronate + 2 NADH + 2 H+ (R00286, EC 1.1.1.22). Catalysed by UDPglucose 6-dehydrogenase: UGDH (125692219).
(2) UDP-glucuronate <=> beta-D-Glucuronoside. UDP-glucuronate + ROH <=> UDP + beta-D-Glucuronoside (R01383, EC 2.4.1.17). Catalysed by glucuronosyltransferase: 125692339, 125697255, 125697259, 125697260, 125697263, 125697264, 125697265, 125697266, 125697267, 125697268, 125697269, 125697270, 125697271, 125697272, 125697274.
(3) beta-D-Glucuronoside <=> D-Glucuronate. H2O + beta-D-Glucuronoside <=> D-Glucuronate + Alcohol (R01478, EC 3.2.1.31). Catalysed by beta-glucuronidase: GUSB (125702820); klotho: KL (125696852).
(4) D-Glucuronate <=> L-Gulonate. L-Gulonate + NADP+ <=> D-Glucuronate + NADPH + H+ (R01481, EC 1.1.1.2). Catalysed by alcohol dehydrogenase (NADP+): AKR1A1 (125693288).
(5) L-Gulonate <=> 3-Dehydro-L-gulonate. L-Gulonate + NAD+ <=> 3-Dehydro-L-gulonate + NADH + H+ (R02640, EC 1.1.1.45). Catalysed by L-gulonate 3-dehydrogenase: CRYL1 (125687983).
(6) 3-Dehydro-L-gulonate <=> L-Xylulose. 3-Dehydro-L-gulonate <=> L-Xylulose + CO2 (R01905, EC 4.1.1.34). Catalysed by dehydro-L-gulonate decarboxylase: BKGD (125695274).
(7) L-Xylulose <=> Xylitol. Xylitol + NADP+ <=> L-Xylulose + NADPH + H+ (R01904, EC 1.1.1.10). Catalysed by L-xylulose reductase: DCXR (125702012).
(8) Xylitol <=> D-Xylulose. Xylitol + NAD+ <=> D-Xylulose + NADH + H+ (R01896, EC 1.1.1.14). Catalysed by L-iditol 2-dehydrogenase: SORD (125698139).
(9) D-Xylulose <=> D-Xylulose 5-phosphate. ATP + D-Xylulose <=> ADP + D-Xylulose 5-phosphate (R01639, EC 2.7.1.17). Catalysed by xylulokinase: XYLB (125696182).

N-glycan biosynthesis, complex type (module M00075, complete in this genome):
(1) (GlcNAc)3 (Man)5 (Asn)1 <=> (GlcNAc)3 (Man)3 (Asn)1. G00013 + 2 H2O <=> G00014 + 2 alpha-D-Mannose (R05984, EC 3.2.1.114). Catalysed by alpha-mannosidase II: MAN2A1 (125686853), MAN2A2 (125698331).
(2) (GlcNAc)3 (Man)3 (Asn)1 <=> (GlcNAc)4 (Man)3 (Asn)1. UDP-N-acetyl-D-glucosamine + G00014 <=> UDP + G00015 (R05985, EC 2.4.1.143). Catalysed by alpha-1,6-mannosyl-glycoprotein beta-1,2-N-acetylglucosaminyltransferase: MGAT2 (125695091).
(3) (GlcNAc)4 (Man)3 (Asn)1 <=> (GlcNAc)5 (Man)3 (Asn)1. UDP-N-acetyl-D-glucosamine + G00015 <=> UDP + G00019 (R05986, EC 2.4.1.144). Catalysed by beta-1,4-mannosyl-glycoprotein beta-1,4-N-acetylglucosaminyltransferase: MGAT3 (125699011).
(4) From the product of step 2: (GlcNAc)4 (Man)3 (Asn)1 <=> (GlcNAc)5 (Man)3 (Asn)1. UDP-N-acetyl-D-glucosamine + G00015 <=> UDP + G00020 (R05987, EC 2.4.1.145). Catalysed by alpha-1,3-mannosylglycoprotein beta-1,4-N-acetylglucosaminyltransferase A/B: MGAT4D (125691582), MGAT4B (125700180), MGAT4A (125700707).
(5) (GlcNAc)5 (Man)3 (Asn)1 <=> (GlcNAc)6 (Man)3 (Asn)1. UDP-N-acetyl-D-glucosamine + G00020 <=> UDP + G00021 (R05991, EC 2.4.1.155). Catalysed by alpha-1,3(6)-mannosylglycoprotein beta-1,6-N-acetyl-glucosaminyltransferase: MGAT5 (125697141); mannosyl alpha-1,6-glycoprotein beta-1,6-N-acetyl-glucosaminyltransferase, isozyme B: MGAT5B (125702042).
(6) (GlcNAc)6 (Man)3 (Asn)1 <=> (GlcNAc)7 (Man)3 (Asn)1. UDP-N-acetyl-D-glucosamine + G00021 <=> UDP + G00022 (R05992, EC 2.4.1.201). Catalysed by alpha-1,3-mannosylglycoprotein beta-1,4-N-acetylglucosaminyltransferase C: 125684164, MGAT4C (125688456).
(7) From the product of step 2: (GlcNAc)4 (Man)3 (Asn)1 <=> Core fucose. GDP-L-fucose + G00015 <=> GDP + Core fucose (R05988, EC 2.4.1.68). Catalysed by glycoprotein 6-alpha-L-fucosyltransferase: FUT8 (125694536).
(8) Core fucose <=> (Gal)2 (GlcNAc)4 (LFuc)1 (Man)3 (Asn)1. 2 UDP-D-galactose + Core fucose <=> 2 UDP + G00017 (R05989, EC 2.4.1.38). Catalysed by beta-1,4-galactosyltransferase 1: B4GALT1 (125686500); beta-1,4-galactosyltransferase 2: B4GALT2 (125693023); beta-1,4-galactosyltransferase 3: B4GALT3 (125688132).
(9) (Gal)2 (GlcNAc)4 (LFuc)1 (Man)3 (Asn)1 <=> DS 3. 2 CMP-N-acetylneuraminate + G00017 <=> 2 CMP + DS 3 (R05990, EC 2.4.3.1). Catalysed by beta-galactoside alpha-2,6-sialyltransferase (sialyltransferase 1): ST6GAL1 (125697731).

Adenine ribonucleotide degradation, AMP => Urate (module M00958, complete in this genome):
(1) AMP <=> IMP. AMP + H2O <=> IMP + Ammonia (R00181, EC 3.5.4.6). Catalysed by AMP deaminase: AMPD1 (125684247), AMPD2 (125684258), AMPD3 (125694753).
(2) IMP <=> Inosine. IMP + H2O <=> Inosine + Orthophosphate (R01126, EC 3.1.3.5). Catalysed by 5'-nucleotidase: 125685333, NT5C1B (125689271), NT5C2 (125694184), 125694956, NT5M (125700861), NT5C1A (125703946); 5'-nucleotidase: NT5E (125688640).
(3) From the substrate of step 1: AMP <=> Adenosine. AMP + H2O <=> Adenosine + Orthophosphate (R00183, EC 3.1.3.5). Catalysed by 5'-nucleotidase: 125685333, NT5C1B, NT5C2, 125694956, NT5M, NT5C1A; 5'-nucleotidase: NT5E.
(4) Adenosine <=> Inosine. Adenosine + H2O <=> Inosine + Ammonia (R01560, EC 3.5.4.4). Catalysed by adenosine deaminase: ADA (125701267); purine-nucleoside/S-methyl-5'-thioadenosine phosphorylase / adenosine deaminase: LACC1 (125687991); adenosine deaminase CECR1: ADA2 (125687027).
(5) Inosine <=> Hypoxanthine. Inosine + Orthophosphate <=> Hypoxanthine + alpha-D-Ribose 1-phosphate (R01863, EC 2.4.2.1). Catalysed by purine-nucleoside phosphorylase: 125686261, 125699414; purine-nucleoside/S-methyl-5'-thioadenosine phosphorylase / adenosine deaminase: LACC1.
(6) Hypoxanthine <=> Xanthine. Hypoxanthine + NAD+ + H2O <=> Xanthine + NADH + H+ (R01768, EC 1.17.1.4). Catalysed by xanthine dehydrogenase/oxidase: XDH (125688884). Alternatively: Hypoxanthine + Oxygen + H2O <=> Xanthine + Hydrogen peroxide (R01769, EC 1.17.3.2). Catalysed by xanthine dehydrogenase/oxidase: XDH.
(7) Xanthine <=> Urate. Xanthine + NAD+ + H2O <=> Urate + NADH + H+ (R02103, EC 1.17.1.4). Catalysed by xanthine dehydrogenase/oxidase: XDH. Alternatively: Xanthine + H2O + Oxygen <=> Urate + Hydrogen peroxide (R02107, EC 1.17.3.2). Catalysed by xanthine dehydrogenase/oxidase: XDH.

Deoxyribonucleotide biosynthesis, ADP/GDP/CDP/UDP => dATP/dGTP/dCTP/dUTP (module M00053, complete in this genome):
(1) ADP <=> dADP. dADP + Thioredoxin disulfide + H2O <=> Thioredoxin + ADP (R02017, EC 1.17.4.1). Catalysed by ribonucleoside-diphosphate reductase subunit M1: RRM1 (125695599); ribonucleoside-diphosphate reductase subunit M2: RRM2 (125689880), RRM2B (125690882).
(2) dADP <=> dATP. ATP + dADP <=> ADP + dATP (R01137, EC 2.7.4.6). Catalysed by nucleoside-diphosphate kinase: NME6 (125684242), NME7 (125684598), NME4 (125700841), NME3 (125700843), 125702337, 125702338; adenylate/nucleoside-diphosphate kinase: AK9 (125688924).
(3) New starting compound: GDP <=> dGDP. dGDP + Thioredoxin disulfide + H2O <=> GDP + Thioredoxin (R02019, EC 1.17.4.1). Catalysed by ribonucleoside-diphosphate reductase subunit M1: RRM1; ribonucleoside-diphosphate reductase subunit M2: RRM2, RRM2B.
(4) dGDP <=> dGTP. ATP + dGDP <=> ADP + dGTP (R01857, EC 2.7.4.6). Catalysed by nucleoside-diphosphate kinase: NME6, NME7, NME4, NME3, 125702337, 125702338; adenylate/nucleoside-diphosphate kinase: AK9.
(5) New starting compound: CDP <=> dCDP. dCDP + Thioredoxin disulfide + H2O <=> Thioredoxin + CDP (R02024, EC 1.17.4.1). Catalysed by ribonucleoside-diphosphate reductase subunit M1: RRM1; ribonucleoside-diphosphate reductase subunit M2: RRM2, RRM2B.
(6) dCDP <=> dCTP. ATP + dCDP <=> ADP + dCTP (R02326, EC 2.7.4.6). Catalysed by nucleoside-diphosphate kinase: NME6, NME7, NME4, NME3, 125702337, 125702338; adenylate/nucleoside-diphosphate kinase: AK9.
(7) New starting compound: UDP <=> dUDP. dUDP + Thioredoxin disulfide + H2O <=> Thioredoxin + UDP (R02018, EC 1.17.4.1). Catalysed by ribonucleoside-diphosphate reductase subunit M1: RRM1; ribonucleoside-diphosphate reductase subunit M2: RRM2, RRM2B.
(8) dUDP <=> dUTP. ATP + dUDP <=> ADP + dUTP (R02331, EC 2.7.4.6). Catalysed by nucleoside-diphosphate kinase: NME6, NME7, NME4, NME3, 125702337, 125702338; adenylate/nucleoside-diphosphate kinase: AK9.

Heparan sulfate degradation (module M00078, complete in this genome):
(1) Heparan sulfate <=> (GlcA)2 (GlcN)1 (GlcNAc)1 (LIdoA)1 (S)4. Heparan sulfate + H2O <=> Heparan sulfate + G13034 (R07811, EC 3.2.1.166, 3.2.1.-). Catalysed by heparanase: HPSE (125692261); heparanase 2: HPSE2 (125693436).
(2) (GlcA)2 (GlcN)1 (GlcNAc)1 (LIdoA)1 (S)4 <=> (GlcA)2 (GlcN)1 (GlcNAc)1 (LIdoA)1 (S)3. G13034 + H2O <=> G13035 + Sulfate (R07812, EC 3.1.6.13). Catalysed by iduronate 2-sulfatase: IDS (125699900).
(3) (GlcA)2 (GlcN)1 (GlcNAc)1 (LIdoA)1 (S)3 <=> (GlcA)2 (GlcN)1 (GlcNAc)1 (S)3. G13035 + H2O <=> G13036 + L-Iduronic acid (R07813, EC 3.2.1.76). Catalysed by L-iduronidase: IDUA (125686626).
(4) (GlcA)2 (GlcN)1 (GlcNAc)1 (S)3 <=> (GlcA)2 (GlcN)1 (GlcNAc)1 (S)2. G13036 + H2O <=> G13037 + Sulfate (R07814, EC 3.10.1.1). Catalysed by N-sulfoglucosamine sulfohydrolase: SGSH (125702007).
(5) (GlcA)2 (GlcN)1 (GlcNAc)1 (S)2 <=> (GlcA)2 (GlcNAc)2 (S)2. Acetyl-CoA + G13037 <=> CoA + G13038 (R07815, EC 2.3.1.78). Catalysed by heparan-alpha-glucosaminide N-acetyltransferase: HGSNAT (125692136).
(6) (GlcA)2 (GlcNAc)2 (S)2 <=> (GlcA)2 (GlcNAc)1 (S)2. G13038 + H2O <=> G13039 + N-Acetyl-D-glucosamine (R07816, EC 3.2.1.50). Catalysed by alpha-N-acetylglucosaminidase: NAGLU (125684445).
(7) (GlcA)2 (GlcNAc)1 (S)2 <=> (GlcA)2 (GlcNAc)1 (S)1. Reaction R07817. No gene is listed for this step.
(8) (GlcA)2 (GlcNAc)1 (S)1 <=> (GlcA)1 (GlcNAc)1 (S)1. G13040 + H2O <=> G09660 + D-Glucuronate (R07818, EC 3.2.1.31). Catalysed by beta-glucuronidase: GUSB.
(9) (GlcA)1 (GlcNAc)1 (S)1 <=> (GlcA)1 (GlcNAc)1. G09660 + H2O <=> G02632 + Sulfate (R07819, EC 3.1.6.14). Catalysed by N-acetylglucosamine-6-sulfatase: GNS (125692958).

beta-Oxidation, peroxisome, VLCFA (module M00861, complete in this genome):
(1) (6Z,9Z,12Z,15Z,18Z,21Z)-Tetracosahexaenoyl-CoA => (2E,6Z,9Z,12Z,15Z,18Z,21Z)-Tetracosaheptaenoyl-CoA. (6Z,9Z,12Z,15Z,18Z,21Z)-Tetracosahexaenoyl-CoA + Oxygen <=> (2E,6Z,9Z,12Z,15Z,18Z,21Z)-Tetracosaheptaenoyl-CoA + Hydrogen peroxide (R07934, EC 1.3.3.6). Catalysed by acyl-CoA oxidase: ACOX3, ACOX1.
(2) (2E,6Z,9Z,12Z,15Z,18Z,21Z)-Tetracosaheptaenoyl-CoA => (3R,6Z,9Z,12Z,15Z,18Z,21Z)-3-Hydroxytetracosahexaenoyl-CoA. (3R,6Z,9Z,12Z,15Z,18Z,21Z)-3-Hydroxytetracosahexaenoyl-CoA <=> (2E,6Z,9Z,12Z,15Z,18Z,21Z)-Tetracosaheptaenoyl-CoA + H2O (R07935, EC 4.2.1.119). Catalysed by (3R)-3-hydroxyacyl-CoA dehydrogenase / 3a,7a,12a-trihydroxy-5b-cholest-24-enoyl-CoA hydratase / enoyl-CoA hydratase 2: HSD17B4 (125686634).
(3) (3R,6Z,9Z,12Z,15Z,18Z,21Z)-3-Hydroxytetracosahexaenoyl-CoA => (6Z,9Z,12Z,15Z,18Z,21Z)-3-Oxotetracosahexaenoyl-CoA. (3R,6Z,9Z,12Z,15Z,18Z,21Z)-3-Hydroxytetracosahexaenoyl-CoA + NAD+ <=> (6Z,9Z,12Z,15Z,18Z,21Z)-3-Oxotetracosahexaenoyl-CoA + NADH + H+ (R07936, EC 1.1.1.-). Catalysed by (3R)-3-hydroxyacyl-CoA dehydrogenase / 3a,7a,12a-trihydroxy-5b-cholest-24-enoyl-CoA hydratase / enoyl-CoA hydratase 2: HSD17B4.
(4) (6Z,9Z,12Z,15Z,18Z,21Z)-3-Oxotetracosahexaenoyl-CoA => (4Z,7Z,10Z,13Z,16Z,19Z)-Docosahexaenoyl-CoA. (4Z,7Z,10Z,13Z,16Z,19Z)-Docosahexaenoyl-CoA + Acetyl-CoA <=> CoA + (6Z,9Z,12Z,15Z,18Z,21Z)-3-Oxotetracosahexaenoyl-CoA (R07937, EC 2.3.1.16, 2.3.1.176). Catalysed by acetyl-CoA acyltransferase 1: ACAA1; sterol carrier protein 2: SCP2 (125693038).
(5) New starting compound: (6Z,9Z,12Z,15Z,18Z)-Tetracosapentaenoyl-CoA => (2E,6Z,9Z,12Z,15Z,18Z)-Tetracosahexaenoyl-CoA. (6Z,9Z,12Z,15Z,18Z)-Tetracosapentaenoyl-CoA + Oxygen <=> (2E,6Z,9Z,12Z,15Z,18Z)-Tetracosahexaenoyl-CoA + Hydrogen peroxide (R07950, EC 1.3.3.6). Catalysed by acyl-CoA oxidase: ACOX3, ACOX1.
(6) (2E,6Z,9Z,12Z,15Z,18Z)-Tetracosahexaenoyl-CoA => (3R,6Z,9Z,12Z,15Z,18Z)-3-Hydroxytetracosapentaenoyl-CoA. (3R,6Z,9Z,12Z,15Z,18Z)-3-Hydroxytetracosapentaenoyl-CoA <=> (2E,6Z,9Z,12Z,15Z,18Z)-Tetracosahexaenoyl-CoA + H2O (R07951, EC 4.2.1.119). Catalysed by (3R)-3-hydroxyacyl-CoA dehydrogenase / 3a,7a,12a-trihydroxy-5b-cholest-24-enoyl-CoA hydratase / enoyl-CoA hydratase 2: HSD17B4.
(7) (3R,6Z,9Z,12Z,15Z,18Z)-3-Hydroxytetracosapentaenoyl-CoA => (6Z,9Z,12Z,15Z,18Z)-3-Oxotetracosapentaenoyl-CoA. (3R,6Z,9Z,12Z,15Z,18Z)-3-Hydroxytetracosapentaenoyl-CoA + NAD+ <=> (6Z,9Z,12Z,15Z,18Z)-3-Oxotetracosapentaenoyl-CoA + NADH + H+ (R07952, EC 1.1.1.-). Catalysed by (3R)-3-hydroxyacyl-CoA dehydrogenase / 3a,7a,12a-trihydroxy-5b-cholest-24-enoyl-CoA hydratase / enoyl-CoA hydratase 2: HSD17B4.
(8) (6Z,9Z,12Z,15Z,18Z)-3-Oxotetracosapentaenoyl-CoA => (4Z,7Z,10Z,13Z,16Z)-Docosapentaenoyl-CoA. (4Z,7Z,10Z,13Z,16Z)-Docosapentaenoyl-CoA + Acetyl-CoA <=> CoA + (6Z,9Z,12Z,15Z,18Z)-3-Oxotetracosapentaenoyl-CoA (R07953, EC 2.3.1.16, 2.3.1.176). Catalysed by acetyl-CoA acyltransferase 1: ACAA1; sterol carrier protein 2: SCP2.

beta-Oxidation, peroxisome, tri/dihydroxycholestanoyl-CoA => choloyl/chenodeoxycholoyl-CoA (module M00862, complete in this genome):
(1) (25S)-3alpha,7alpha,12alpha-Trihydroxy-5beta-cholestan-26-oyl-CoA <=> (24E)-3alpha,7alpha,12alpha-Trihydroxy-5beta-cholest-24-enoyl-CoA. (25S)-3alpha,7alpha,12alpha-Trihydroxy-5beta-cholestan-26-oyl-CoA + Acceptor <=> (24E)-3alpha,7alpha,12alpha-Trihydroxy-5beta-cholest-24-enoyl-CoA + Reduced acceptor (R08735, EC 1.17.99.3). Catalysed by 3alpha,7alpha,12alpha-trihydroxy-5beta-cholestanoyl-CoA 24-hydroxylase: ACOX2 (125698947).
(2) (24E)-3alpha,7alpha,12alpha-Trihydroxy-5beta-cholest-24-enoyl-CoA <=> (24R,25R)-3alpha,7alpha,12alpha,24-Tetrahydroxy-5beta-cholestanoyl-CoA. (24R,25R)-3alpha,7alpha,12alpha,24-Tetrahydroxy-5beta-cholestanoyl-CoA <=> (24E)-3alpha,7alpha,12alpha-Trihydroxy-5beta-cholest-24-enoyl-CoA + H2O (R04813, EC 4.2.1.107). Catalysed by (3R)-3-hydroxyacyl-CoA dehydrogenase / 3a,7a,12a-trihydroxy-5b-cholest-24-enoyl-CoA hydratase / enoyl-CoA hydratase 2: HSD17B4.
(3) (24R,25R)-3alpha,7alpha,12alpha,24-Tetrahydroxy-5beta-cholestanoyl-CoA <=> 3alpha,7alpha,12alpha-Trihydroxy-5beta-24-oxocholestanoyl-CoA. (24R,25R)-3alpha,7alpha,12alpha,24-Tetrahydroxy-5beta-cholestanoyl-CoA + NAD+ <=> 3alpha,7alpha,12alpha-Trihydroxy-5beta-24-oxocholestanoyl-CoA + NADH + H+ (R04812, EC 1.1.1.-). Catalysed by (3R)-3-hydroxyacyl-CoA dehydrogenase / 3a,7a,12a-trihydroxy-5b-cholest-24-enoyl-CoA hydratase / enoyl-CoA hydratase 2: HSD17B4.
(4) 3alpha,7alpha,12alpha-Trihydroxy-5beta-24-oxocholestanoyl-CoA <=> Choloyl-CoA. Propanoyl-CoA + Choloyl-CoA <=> CoA + 3alpha,7alpha,12alpha-Trihydroxy-5beta-24-oxocholestanoyl-CoA (R03719, EC 2.3.1.176). Catalysed by sterol carrier protein 2: SCP2.
(5) New starting compound: (25S)-3alpha,7alpha-Dihydroxy-5beta-cholestanoyl-CoA <=> (24E)-3alpha,7alpha-Dihydroxy-5beta-cholest-24-enoyl-CoA. (25S)-3alpha,7alpha-Dihydroxy-5beta-cholestanoyl-CoA + Acceptor <=> (24E)-3alpha,7alpha-Dihydroxy-5beta-cholest-24-enoyl-CoA + Reduced acceptor (R08740, EC 1.17.99.3). Catalysed by 3alpha,7alpha,12alpha-trihydroxy-5beta-cholestanoyl-CoA 24-hydroxylase: ACOX2.
(6) (24E)-3alpha,7alpha-Dihydroxy-5beta-cholest-24-enoyl-CoA <=> (24R,25R)-3alpha,7alpha,24-Trihydroxy-5beta-cholestanoyl-CoA. (24E)-3alpha,7alpha-Dihydroxy-5beta-cholest-24-enoyl-CoA + H2O <=> (24R,25R)-3alpha,7alpha,24-Trihydroxy-5beta-cholestanoyl-CoA (R04809, EC 4.2.1.107). Catalysed by (3R)-3-hydroxyacyl-CoA dehydrogenase / 3a,7a,12a-trihydroxy-5b-cholest-24-enoyl-CoA hydratase / enoyl-CoA hydratase 2: HSD17B4.
(7) (24R,25R)-3alpha,7alpha,24-Trihydroxy-5beta-cholestanoyl-CoA <=> 3alpha,7alpha-Dihydroxy-5beta-24-oxocholestanoyl-CoA. (24R,25R)-3alpha,7alpha,24-Trihydroxy-5beta-cholestanoyl-CoA + NAD+ <=> 3alpha,7alpha-Dihydroxy-5beta-24-oxocholestanoyl-CoA + NADH + H+ (R04810, EC 1.1.1.-). Catalysed by (3R)-3-hydroxyacyl-CoA dehydrogenase / 3a,7a,12a-trihydroxy-5b-cholest-24-enoyl-CoA hydratase / enoyl-CoA hydratase 2: HSD17B4.
(8) 3alpha,7alpha-Dihydroxy-5beta-24-oxocholestanoyl-CoA <=> Chenodeoxycholoyl-CoA. Propanoyl-CoA + Chenodeoxycholoyl-CoA <=> CoA + 3alpha,7alpha-Dihydroxy-5beta-24-oxocholestanoyl-CoA (R04811, EC 2.3.1.176). Catalysed by sterol carrier protein 2: SCP2.

Ubiquinone biosynthesis, eukaryotes, 4-hydroxybenzoate + polyprenyl-PP => ubiquinone (module M00128, complete in this genome):
(1) 4-Hydroxybenzoate + all-trans-Polyprenyl diphosphate <=> 4-Hydroxy-3-polyprenylbenzoate. all-trans-Polyprenyl diphosphate + 4-Hydroxybenzoate <=> 4-Hydroxy-3-polyprenylbenzoate + Diphosphate (R05000, EC 2.5.1.39). Catalysed by 4-hydroxybenzoate polyprenyltransferase: COQ2 (125692263).
(2) 4-Hydroxy-3-polyprenylbenzoate <=> 3,4-Dihydroxy-5-polyprenylbenzoate. 4-Hydroxy-3-polyprenylbenzoate + 2 Reduced [2Fe-2S] ferredoxin + Oxygen + 2 H+ <=> 3,4-Dihydroxy-5-polyprenylbenzoate + 2 Oxidized [2Fe-2S] ferredoxin + H2O (R08770, EC 1.14.15.45). Catalysed by 4-hydroxy-3-polyprenylbenzoate 5-hydroxylase / 2-methoxy-6-polyprenylphenol 4-hydroxylase: COQ6 (125694301).
(3) 3,4-Dihydroxy-5-polyprenylbenzoate <=> 3-Methoxy-4-hydroxy-5-polyprenylbenzoate. 3,4-Dihydroxy-5-polyprenylbenzoate + S-Adenosyl-L-methionine <=> 3-Methoxy-4-hydroxy-5-polyprenylbenzoate + S-Adenosyl-L-homocysteine (R08771, EC 2.1.1.114). Catalysed by polyprenyldihydroxybenzoate methyltransferase / 3-demethylubiquinol 3-O-methyltransferase: COQ3 (125689684).
(4) 3-Methoxy-4-hydroxy-5-polyprenylbenzoate <=> 2-Polyprenyl-6-methoxyphenol. 3-Methoxy-4-hydroxy-5-polyprenylbenzoate <=> 2-Polyprenyl-6-methoxyphenol + CO2 (R08772, EC 4.1.1.130). Catalysed by 4-hydroxy-3-methoxy-5-polyprenylbenzoate decarboxylase: COQ4 (125702483).
(5) 2-Polyprenyl-6-methoxyphenol <=> 2-Methoxy-6-all-trans-polyprenyl-1,4-benzoquinol. 2-Polyprenyl-6-methoxyphenol + 2 Reduced [2Fe-2S] ferredoxin + Oxygen + 2 H+ <=> 2-Methoxy-6-all-trans-polyprenyl-1,4-benzoquinol + 2 Oxidized [2Fe-2S] ferredoxin + H2O (R13426, EC 1.14.15.46). Catalysed by 4-hydroxy-3-polyprenylbenzoate 5-hydroxylase / 2-methoxy-6-polyprenylphenol 4-hydroxylase: COQ6.
(6) 2-Methoxy-6-all-trans-polyprenyl-1,4-benzoquinol <=> 5-Methoxy-2-methyl-3-(all-trans-polyprenyl)benzene-1,4-diol. S-Adenosyl-L-methionine + 2-Methoxy-6-all-trans-polyprenyl-1,4-benzoquinol <=> S-Adenosyl-L-homocysteine + 5-Methoxy-2-methyl-3-(all-trans-polyprenyl)benzene-1,4-diol (R09737, EC 2.1.1.201). Catalysed by 2-methoxy-6-polyprenyl-1,4-benzoquinol methylase: COQ5 (125701902).
(7) 5-Methoxy-2-methyl-3-(all-trans-polyprenyl)benzene-1,4-diol => 2-Polyprenyl-3-methyl-6-methoxy-1,4-benzoquinone. Reaction R13456. No gene is listed for this step.
(8) 2-Polyprenyl-3-methyl-6-methoxy-1,4-benzoquinone <=> 2-Polyprenyl-3-methyl-5-hydroxy-6-methoxy-1,4-benzoquinone. 2-Polyprenyl-3-methyl-6-methoxy-1,4-benzoquinone + NADH + Oxygen <=> 2-Polyprenyl-3-methyl-5-hydroxy-6-methoxy-1,4-benzoquinone + NAD+ + H2O (R13408, EC 1.14.13.253). Catalysed by 3-demethoxyubiquinone 3-hydroxylase (NADH): COQ7 (125700906).
(9) 2-Polyprenyl-3-methyl-5-hydroxy-6-methoxy-1,4-benzoquinone <=> Ubiquinone. 2-Polyprenyl-3-methyl-5-hydroxy-6-methoxy-1,4-benzoquinone + S-Adenosyl-L-methionine <=> Ubiquinone + S-Adenosyl-L-homocysteine (R08781, EC 2.1.1.64). Catalysed by polyprenyldihydroxybenzoate methyltransferase / 3-demethylubiquinol 3-O-methyltransferase: COQ3.

Ascorbate biosynthesis, animals, glucose-1P => ascorbate (module M00129, complete in this genome):
(1) D-Glucose 1-phosphate <=> UDP-glucose. UTP + D-Glucose 1-phosphate <=> Diphosphate + UDP-glucose (R00289, EC 2.7.7.9). Catalysed by UTP--glucose-1-phosphate uridylyltransferase: UGP2 (125688795).
(2) UDP-glucose <=> UDP-glucuronate. Reaction R00286 (UGDH), as in step 1 of module M00014.
(3) UDP-glucuronate <=> beta-D-Glucuronoside. Reaction R01383 (125692339, 125697255, 125697259, 125697260, 125697263, 125697264, 125697265, 125697266, 125697267, 125697268, 125697269, 125697270, 125697271, 125697272, 125697274), as in step 2 of module M00014.
(4) beta-D-Glucuronoside <=> D-Glucuronate. Reaction R01478 (GUSB, KL), as in step 3 of module M00014.
(5) D-Glucuronate <=> L-Gulonate. Reaction R01481 (AKR1A1), as in step 4 of module M00014.
